One subsystem of AGORA2 Escherichia coli EC1869, a genome-scale metabolic model of Escherichia coli EC1869, version 2.01: 86 reactions and 73 genes.

1. 2,3-Cyclic UMP 3-nucleotidohydrolase, EC 3.1.4.16
   2,3-cyclic UMP(1-) + Water -> 3-UMP(2-) + proton  (cytosol)
   Genes: ECEC1869_RS00670

2. 2,3-Cyclic CMP 3-nucleotidohydrolase, EC 3.1.4.16
   2,3-Cyclic CMP + Water -> 3-cmp + proton  (cytosol)
   Genes: ECEC1869_RS00670

3. 2,3-Cyclic AMP 3-nucleotidohydrolase, EC 3.1.4.16
   2,3-Cyclic AMP + Water -> 3-AMP(2-) + proton  (cytosol)
   Genes: ECEC1869_RS00670

4. 2,3-Cyclic GMP 3-nucleotidohydrolase, EC 3.1.4.16
   2,3-Cyclic GMP + Water -> 3-GMP + proton  (cytosol)
   Genes: ECEC1869_RS00670

5. Adenylate Kinase, EC 2.7.4.3
   AMP + ATP <-> 2 ADP  (cytosol)
   Genes: 1005553.3.675_17.peg

6. Adentylate Kinase (GTP), EC 2.7.4.10, 2.7.4.4
   AMP + GTP <-> ADP + GDP  (cytosol)
   Genes: 1005553.3.675_17.peg

7. Adenylate Cyclase, EC 4.6.1.1
   ATP -> 3,5-cyclic AMP(1-) + Diphosphate  (cytosol)
   Genes: (WP_000281680.1 or ECEC1869_RS06730 or ECEC1869_RS02770) or (ECEC1869_RS02770 or ECEC1869_RS06730 or WP_000281680.1)

8. 3, 5-Cyclic-Nucleotide Phosphodiesterase, EC 3.1.4.17, 3.1.4.53
   3,5-cyclic AMP(1-) + Water -> AMP + proton  (cytosol)
   Genes: ECEC1869_RS06810

9. ADPribose Diphosphatase, EC 3.6.1.13
   ADPribose + Water -> AMP + 2 proton + alpha-D-Ribose 5-phosphate  (cytosol)
   Genes: ECEC1869_RS06800 or WP_000917117.1

10. AMP nucleosidase, EC 3.2.2.4
   AMP + Water -> Adenine + alpha-D-Ribose 5-phosphate  (cytosol)
   Genes: WP_072142548.1 or WP_001060244.1 or ECEC1869_RS12715

11. adenine deaminase, EC 3.5.4.2
   Adenine + Water + proton -> Hypoxanthine + Ammonium  (cytosol)
   Genes: WP_001065705.1 or ECEC1869_RS03440

12. hypoxanthine dehydrogenase, EC 1.17.1.4
   Water + Hypoxanthine + Nicotinamide adenine dinucleotide -> proton + Nicotinamide adenine dinucleotide - reduced + Xanthine  (cytosol)
   Genes: ECEC1869_RS23275 or ECEC1869_RS07650 or ECEC1869_RS07645 or ECEC1869_RS07640

13. Purine-Nucleoside Phosphorylase (Xanthosine), EC 2.4.2.-, 2.4.2.1
   hydrogenphosphate + xanthosine <-> alpha-D-Ribose 1-phosphate + Xanthine  (cytosol)
   Genes: ECEC1869_RS24845 or WP_000224877.1

14. Purine-Nucleoside Phosphorylase (Adenosine), EC 2.4.2.1
   Adenosine + hydrogenphosphate <-> Adenine + alpha-D-Ribose 1-phosphate  (cytosol)
   Genes: ECEC1869_RS24845 or WP_000224877.1

15. Ap4A hydrolase, EC 3.6.1.41
   P(1),P(4)-bis(5-adenosyl) tetraphosphate(4-) + Water -> 2 ADP + 2 proton  (cytosol)
   Genes: ECEC1869_RS24515

16. 3, 5-Bisphosphate Nucleotidase, EC 3.1.3.7, 3.1.3.97
   Water + adenosine 3,5-bismonophosphate(4-) -> AMP + hydrogenphosphate  (cytosol)
   Genes: ECEC1869_RS00665

17. 3,5-Cyclic-nucleotide 5-nucleotidohydrolase
   3,5-Cyclic nucleotide + Water <-> Nucleoside 5-phosphate  (cytosol)
   Genes: ECEC1869_RS06810

18. ATPcytidine 5-Phosphotransferase, EC 2.7.1.213, 2.7.1.48
   ATP + Cytidine -> ADP + CMP + proton  (cytosol)
   Genes: ECEC1869_RS12050 or WP_001295424.1 or (ECEC1869_RS08025 or WP_000808390.1)

19. cytidine kinase (GTP), EC 2.7.1.213, 2.7.1.48
   Cytidine + GTP -> CMP + GDP + proton  (cytosol)
   Genes: ECEC1869_RS12050 or WP_001295424.1 or (ECEC1869_RS08025 or WP_000808390.1)

20. Cytidylate Kinase (CMP), EC 2.7.4.14, 2.7.4.25
   ATP + CMP <-> ADP + CDP  (cytosol)
   Genes: WP_000125016.1 or ECEC1869_RS19935

21. adenylate kinase (CTP)
   AMP + CTP <-> ADP + CDP  (cytosol)
   Genes: 1005553.3.675_17.peg

22. Nucleoside-Diphosphate Kinase (ATP:CDP), EC 2.7.4.6
   ATP + CDP <-> ADP + CTP  (cytosol)
   Genes: ECEC1869_RS09295 or WP_000963837.1

23. dCTP deaminase, EC 3.5.4.13
   CTP + Water + proton -> Ammonium + UTP  (cytosol)
   Genes: WP_001234777.1 or ECEC1869_RS12055

24. CTP Synthase (NH3), EC 6.3.4.2
   ATP + Ammonium + UTP -> ADP + CTP + 2 proton + hydrogenphosphate  (cytosol)
   Genes: ECEC1869_RS08140 or (WP_000207678.1 or ECEC1869_RS06150)

25. ribonucleoside-triphosphate reductase (CTP), EC 1.17.4.2
   CTP + Reduced thioredoxin -> dCTP + Water + Oxidized thioredoxin  (cytosol)
   Genes: ECEC1869_RS00560

26. adenylate kinase (dCTP)
   AMP + dCTP <-> ADP + dCDP  (cytosol)
   Genes: 1005553.3.675_17.peg

27. Cytidylate Kinase (dCMP), EC 2.7.4.13, 2.7.4.14, 2.7.4.25
   ATP + dCMP <-> ADP + dCDP  (cytosol)
   Genes: ECEC1869_RS19935 or WP_000125016.1

28. Nucleoside-Diphosphate Kinase (ATP:dCDP), EC 2.7.4.6
   ATP + dCDP <-> ADP + dCTP  (cytosol)
   Genes: ECEC1869_RS09295 or WP_000963837.1

29. dCTP deaminase, EC 3.5.4.13
   dCTP + Water + proton -> dUTP + Ammonium  (cytosol)
   Genes: WP_001234777.1 or ECEC1869_RS12055

30. adenylate kinase (dUTP)
   AMP + dUTP <-> ADP + dUDP  (cytosol)
   Genes: 1005553.3.675_17.peg

31. Nucleoside-Diphosphate Kinase (ATP:dUDP), EC 2.7.4.6
   ATP + dUDP <-> ADP + dUTP  (cytosol)
   Genes: ECEC1869_RS09295 or WP_000963837.1

32. ATP:dUMP Phosphotransferase, EC 3.2.1.18
   ATP + dUMP <-> ADP + dUDP  (cytosol)
   Genes: ECEC1869_RS03740 or ECEC1869_RS01240 or WP_001301691.1

33. UTPcytidine 5-phosphotransferase, EC 2.7.1.48
   Cytidine + UTP -> CMP + proton + UDP  (cytosol)
   Genes: ECEC1869_RS12050 or WP_001295424.1 or (WP_000808390.1 or ECEC1869_RS08025)

34. Nucleoside-Diphosphate Kinase (ATP:UDP), EC 2.7.4.6
   ATP + UDP <-> ADP + UTP  (cytosol)
   Genes: 1005553.3.3410_16.peg

35. ribonucleoside-triphosphate reductase (UTP), EC 1.17.4.2
   Reduced thioredoxin + UTP -> dUTP + Water + Oxidized thioredoxin  (cytosol)
   Genes: ECEC1869_RS00560

36. Uridine triphosphate:AMP phosphotransferase, EC 2.7.4.10
   AMP + UTP <-> ADP + UDP  (cytosol)
   Genes: 1005553.3.675_17.peg

37. Ribonucleoside-Diphosphate Reductase (CDP), EC 1.17.4.1
   CDP + Reduced thioredoxin -> dCDP + Water + Oxidized thioredoxin  (cytosol)
   Genes: ECEC1869_RS10905 or (ECEC1869_RS08665 and ECEC1869_RS08655 and ECEC1869_RS08660) or ECEC1869_RS10910

38. Deoxyguanylate Kinase (dGMP:ATP), EC 2.7.4.12, 2.7.4.13, 2.7.4.8
   ATP + dGMP <-> ADP + dGDP  (cytosol)
   Genes: (ECEC1869_RS01240 or WP_001301691.1 or ECEC1869_RS03740) or (WP_001301691.1 or ECEC1869_RS01240 or ECEC1869_RS03740)

39. adenylate kinase (dGTP)
   AMP + dGTP <-> ADP + dGDP  (cytosol)
   Genes: 1005553.3.675_17.peg

40. Nucleoside-Diphosphate Kinase (ATP:dGDP), EC 2.7.4.6
   ATP + dGDP <-> ADP + dGTP  (cytosol)
   Genes: ECEC1869_RS09295 or WP_000963837.1

41. Nucleoside triphosphate tripolyhydrolase, EC 3.1.5.1
   dGTP + Water -> Deoxyguanosine + triphosphate(5-)  (cytosol)
   Genes: WP_000057080.1

42. adenylate kinase (Inorganic triphosphate), EC 2.7.4.3
   AMP + triphosphate(5-) <-> ADP + Diphosphate  (cytosol)
   Genes: WP_001220233.1 or ECEC1869_RS22265

43. Deoxyuridine Kinase (ATP:Deoxyuridine), EC 2.7.1.145, 2.7.1.21
   ATP + Deoxyuridine -> ADP + dUMP + proton  (cytosol)
   Genes: (WP_000068079.1 or ECEC1869_RS16945) or WP_001173673.1

44. Thymidylate Synthase, EC 2.1.1.45
   dUMP + 5,10-Methylenetetrahydrofolate -> 7,8-Dihydrofolate + dTMP  (cytosol)
   Genes: 1005553.3.3724_20.peg

45. DTMP Kinase, EC 2.7.4.12, 2.7.4.13, 2.7.4.9
   ATP + dTMP -> ADP + dTDP  (cytosol)
   Genes: ECEC1869_RS18155 or WP_001256997.1

46. adenylate kinase (dTTP)
   AMP + dTTP <-> ADP + dTDP  (cytosol)
   Genes: 1005553.3.675_17.peg

47. Nucleoside-Diphosphate Kinase (ATP:dTDP), EC 2.7.4.6
   ATP + dTDP <-> ADP + dTTP  (cytosol)
   Genes: ECEC1869_RS09295 or WP_000963837.1

48. Deoxyuridine Phosphorylase, EC 2.4.2.1, 2.4.2.2, 2.4.2.3, 2.4.2.4
   Deoxyuridine + hydrogenphosphate <-> 2-Deoxy-D-ribose 1-phosphate + uracil  (cytosol)
   Genes: ECEC1869_RS24845 or WP_000224877.1

49. guanosine-5-triphosphate,3-diphosphate diphosphatase, EC 3.6.1.40
   Guanosine 3-diphosphate 5-triphosphate + Water -> proton + hydrogenphosphate + Guanosine 3,5-bis(diphosphate)  (cytosol)
   Genes: WP_001295254.1 or ECEC1869_RS02910

50. guanosine-3,5-bis(diphosphate) 3-diphosphatase, EC 3.1.7.2
   Water + Guanosine 3,5-bis(diphosphate) -> GDP + Diphosphate  (cytosol)
   Genes: ECEC1869_RS03730 or ECEC1869_RS08120

51. Inosine hydrolase, EC 3.2.2.8
   Water + Inosine -> Hypoxanthine + D-ribose  (cytosol)
   Genes: ECEC1869_RS11220 or ECEC1869_RS24625

52. Nucleoside-Diphosphate Kinase (ATP:GDP), EC 2.7.4.6
   ATP + GDP <-> ADP + GTP  (cytosol)
   Genes: ECEC1869_RS09295 or WP_000963837.1

53. Nucleoside-Diphosphate Kinase (ATP:DIDP), EC 2.7.4.6
   ATP + dIDP <-> ADP + dITP(4-)  (cytosol)
   Genes: WP_000963837.1

54. ATP:nucleoside-phosphate phosphotransferase
   ATP + Nucleoside phosphate <-> ADP + Nucleoside diphosphate  (cytosol)
   Genes: ECEC1869_RS03740 or ECEC1869_RS01240 or WP_001301691.1

55. 5-Nucleotidase (dAMP), EC 3.1.3.5, 3.1.3.89
   dAMP(2-) + Water -> 2-deoxyadenosine + hydrogenphosphate  (cytosol)
   Genes: ECEC1869_RS22235

56. Deoxyadenosine Deaminase, EC 3.5.4.4
   2-deoxyadenosine + Water + proton -> Deoxyinosine + Ammonium  (cytosol)
   Genes: WP_000567512.1 or ECEC1869_RS14740

57. 5-Nucleotidase (AMP), EC 3.1.3.5
   AMP + Water -> Adenosine + hydrogenphosphate  (cytosol)
   Genes: ECEC1869_RS22235

58. Adenosine Kinase, EC 2.7.1.20, 2.7.1.74
   Adenosine + ATP -> ADP + AMP + proton  (cytosol)
   Genes: WP_001269520.1 or ECEC1869_RS24265

59. 5-Nucleotidase (dGMP), EC 3.1.3.5, 3.1.3.89
   dGMP + Water -> Deoxyguanosine + hydrogenphosphate  (cytosol)
   Genes: ECEC1869_RS22235

60. 3, 5-Cyclic-Nucleotide Phosphodiesterase, EC 3.1.4.17, 3.1.4.35
   3,5-cyclic GMP(1-) + Water -> GMP + proton  (cytosol)
   Genes: ECEC1869_RS06810

61. Guanylate Kinase (GMP:ATP), EC 2.7.4.8
   ATP + GMP <-> ADP + GDP  (cytosol)
   Genes: (WP_001301691.1 or ECEC1869_RS01240 or ECEC1869_RS03740) or (ECEC1869_RS01240 or WP_001301691.1 or ECEC1869_RS03740)

62. guanylate kinase (GMPdATP), EC 2.7.4.8
   dATP + GMP <-> dADP + GDP  (cytosol)
   Genes: ECEC1869_RS01240 or WP_001301691.1 or ECEC1869_RS03740

63. adenylate kinase (dATP)
   AMP + dATP <-> ADP + dADP  (cytosol)
   Genes: 1005553.3.675_17.peg

64. Nucleoside-Diphosphate Kinase (ATP:dADP), EC 2.7.4.6
   ATP + dADP <-> ADP + dATP  (cytosol)
   Genes: ECEC1869_RS09295 or WP_000963837.1

65. ATP:AMP Phosphotransferase Ec:2.7.4.11
   ATP + dAMP(2-) <-> ADP + dADP  (cytosol)
   Genes: WP_001220233.1 or ECEC1869_RS22265

66. GMP Reductase, EC 1.7.1.7
   GMP + 2 proton + Nicotinamide adenine dinucleotide phosphate - reduced -> IMP + Nicotinamide adenine dinucleotide phosphate + Ammonium  (cytosol)
   Genes: 1005553.3.232.peg

67. Adenylosuccinate Synthase, EC 6.3.4.4
   L-aspartate + GTP + IMP -> N6-(1,2-Dicarboxyethyl)-AMP + GDP + 2 proton + hydrogenphosphate  (cytosol)
   Genes: 1005553.3.5268.peg

68. IMP Dehydrogenase, EC 1.1.1.205
   Water + IMP + Nicotinamide adenine dinucleotide -> proton + Nicotinamide adenine dinucleotide - reduced + Xanthosine 5-phosphate  (cytosol)
   Genes: 1005553.3.3399_19.peg

69. GMP Synthase, EC 6.3.5.2
   ATP + L-glutamine + Water + Xanthosine 5-phosphate -> AMP + L-glutamate + GMP + 2 proton + Diphosphate  (cytosol)
   Genes: 1005553.3.3400_17.peg

70. 5-Nucleotidase (GMP), EC 3.1.3.5
   GMP + Water -> Guanosine + hydrogenphosphate  (cytosol)
   Genes: ECEC1869_RS22235

71. Guanosine ribohydrolase, EC 3.2.2.1
   Guanosine + Water -> Guanine + D-ribose  (cytosol)
   Genes: ECEC1869_RS24625 or ECEC1869_RS11220

72. guanosine kinase, EC 2.7.1.73
   ATP + Guanosine -> ADP + GMP + proton  (cytosol)
   Genes: ECEC1869_RS22250

73. Guanosine Aminohydrolase, EC 3.5.4.15
   Guanosine + Water + proton <-> Ammonium + xanthosine  (cytosol)
   Genes: ECEC1869_RS12270

74. Xanthosine hydrolase, EC 3.2.2.8
   Water + xanthosine -> D-ribose + Xanthine  (cytosol)
   Genes: ECEC1869_RS24625 or ECEC1869_RS11220

75. 5-Nucleotidase (XMP), EC 3.1.3.5
   Water + Xanthosine 5-phosphate -> hydrogenphosphate + xanthosine  (cytosol)
   Genes: ECEC1869_RS22235

76. Ribonucleoside-Diphosphate Reductase (ADP), EC 1.17.4.1
   ADP + Reduced thioredoxin -> dADP + Water + Oxidized thioredoxin  (cytosol)
   Genes: ECEC1869_RS10905 or (ECEC1869_RS08665 and ECEC1869_RS08655 and ECEC1869_RS08660) or ECEC1869_RS10910

77. Ribonucleoside-Diphosphate Reductase (GDP), EC 1.17.4.1
   GDP + Reduced thioredoxin -> dGDP + Water + Oxidized thioredoxin  (cytosol)
   Genes: ECEC1869_RS10905 or (ECEC1869_RS08660 and ECEC1869_RS08655 and ECEC1869_RS08665) or ECEC1869_RS10910

78. Ribonucleoside-Diphosphate Reductase (UDP), EC 1.17.4.1
   Reduced thioredoxin + UDP -> dUDP + Water + Oxidized thioredoxin  (cytosol)
   Genes: ECEC1869_RS10905 or (ECEC1869_RS08660 and ECEC1869_RS08665 and ECEC1869_RS08655) or ECEC1869_RS10910

79. ribonucleoside-triphosphate reductase (ATP), EC 1.17.4.2
   ATP + Reduced thioredoxin -> dATP + Water + Oxidized thioredoxin  (cytosol)
   Genes: ECEC1869_RS00560

80. ribonucleoside-triphosphate reductase (GTP), EC 1.17.4.2
   GTP + Reduced thioredoxin -> dGTP + Water + Oxidized thioredoxin  (cytosol)
   Genes: ECEC1869_RS00560

81. Sulfate Adenylyltransferase, EC 2.7.7.4
   ATP + proton + sulfate -> 5-adenylyl sulfate(2-) + Diphosphate  (cytosol)
   Genes: 1005553.3.3639_9.peg or 1005553.3.3640_10.peg

82. Adenylyl-Sulfate Kinase, EC 2.7.1.25
   5-adenylyl sulfate(2-) + ATP -> ADP + proton + Phosphoadenosine phosphosulfate  (cytosol)
   Genes: 1005553.3.3638.peg

83. Thymidine Kinase (ATP:Thymidine), EC 2.7.1.145, 2.7.1.21
   ATP + Thymidine -> ADP + dTMP + proton  (cytosol)
   Genes: (ECEC1869_RS16945 or WP_000068079.1) or WP_001173673.1

84. UMP Kinase, EC 2.7.4.14, 2.7.4.22, 2.7.4.4
   ATP + UMP <-> ADP + UDP  (cytosol)
   Genes: (ECEC1869_RS22265 or WP_001220233.1) or (ECEC1869_RS03740 or WP_001301691.1 or ECEC1869_RS01240)

85. ITPcytidine 5-phosphotransferase, EC 2.7.4.14
   Cytidine + ITP(3-) -> CMP + proton + IDP(3-)  (cytosol)
   Genes: (WP_000125016.1 or ECEC1869_RS19935) or (WP_000808390.1 or ECEC1869_RS08025)

86. Nucleoside-Diphosphate Kinase (ATP:IDP), EC 2.7.4.6
   ATP + IDP(3-) <-> ADP + ITP(3-)  (cytosol)
   Genes: ECEC1869_RS09295 or WP_000963837.1

Subsystem: Nucleotide interconversion